One subsystem of AGORA2 Lactococcus garvieae I113, a genome-scale metabolic model of Lactococcus garvieae I113, version 2.01: 12 reactions and 17 genes.
Reactions are grouped by the subsystem they have in other AGORA2 strains.

- ATP + Nicotinamide adenine dinucleotide → ADP + proton + Nicotinamide adenine dinucleotide phosphate in the cytoplasm. NAD Kinase (EC 2.7.1.23), encoded by WP_026063808.1 or C267_RS0105800.
- dTTP + Nicotinamide adenine dinucleotide → dTDP + proton + Nicotinamide adenine dinucleotide phosphate in the cytoplasm. NAD kinase (dTTP) (EC 2.7.1.23), encoded by WP_026063808.1 or C267_RS0105800.
- ATP + proton + NMN → Nicotinamide adenine dinucleotide + Diphosphate in the cytoplasm. nicotinamide-nucleotide adenylyltransferase (EC 2.7.7.1, 2.7.7.18), encoded by C267_RS0100890 or C267_RS0106470 or C267_RS0105910.
- ADP + proton + NMN → ATP + N-Ribosylnicotinamide in the cytoplasm. NMN phosphatase (EC 3.1.3.2), encoded by C267_RS0100890 or C267_RS0107695.
- hydrogenphosphate + N-Ribosylnicotinamide ⇌ proton + Nicotinamide + alpha-D-Ribose 1-phosphate in the cytoplasm. Purine-Nucleoside Phosphorylase (EC 2.4.2.-, 2.4.2.1), encoded by C267_RS0107575 or C267_RS0107580 or WP_017369770.1 or WP_017369771.1.
- Water + Nicotinamide → Nicotinate + Ammonium in the cytoplasm. nicotinamidase (EC 3.5.1.19), encoded by C267_RS0107050.
- proton + Nicotinate + 5-Phospho-alpha-D-ribose 1-diphosphate → Nicotinate D-ribonucleotide + Diphosphate in the cytoplasm. NAPRTase (EC 2.4.2.11), encoded by C267_RS0106480 or WP_017369594.1.
- ATP + proton + Nicotinate D-ribonucleotide → Deamino-NAD+ + Diphosphate in the cytoplasm. Nicotinate-Nucleotide Adenylyltransferase (EC 2.7.7.1, 2.7.7.18), encoded by 1229517.3.1175_4.peg or 1229517.3.1277_4.peg.
- ATP + Deamino-NAD+ + Ammonium → AMP + proton + Nicotinamide adenine dinucleotide + Diphosphate in the cytoplasm. NAD synthase (nh3) (EC 6.3.1.5, 6.3.5.1), encoded by 1229517.3.1281.peg.
- ATP + Deamino-NAD+ + L-glutamine + Water → AMP + L-glutamate + proton + Nicotinamide adenine dinucleotide + Diphosphate in the cytoplasm. NAD Synthase (Glutamine-Hydrolysing) (EC 6.3.5.1), encoded by WP_017370145.1.
- 5,6-Dimethylbenzimidazole + Nicotinate D-ribonucleotide → N1-(5-Phospho-alpha-D-ribosyl)-5,6-dimethylbenzimidazole + proton + Nicotinate in the cytoplasm. Nicotinate-nucleotide dimethylbenzimidazole phosphoribosyltransferase (EC 2.4.2.21), no gene assigned.
- proton + Nicotinate + alpha-D-Ribose 1-phosphate ⇌ Nicotinate D-ribonucleoside + hydrogenphosphate in the cytoplasm. nucleotide phosphatase (EC 2.4.2.1), encoded by C267_RS0107575 or C267_RS0107580 or WP_017369771.1 or WP_017369770.1.

Subsystem: NAD metabolism